Pathway: Folate transport and metabolism - Chlamydia muridarum Nigg CM972
KEGG pathway cmur04981
Organism: Chlamydia muridarum Nigg CM972 (Prokaryotes > Bacteria > Chlamydiota > Chlamydia)
Genes are placed on KEGG's reference pathway by orthology. The organism may not use every step.
Class: Organismal Systems > Digestive system

Genes
Y015_00095: 5-formyltetrahydrofolate cyclo-ligase [K01934; EC 6.3.3.2]
Y015_04780: diacylglycerol kinase [K00287; EC 1.5.1.3]
Y015_03765: serine hydroxymethyltransferase [K00600; EC 2.1.2.1]
